One subsystem of SRR9274595.asm1 (Gibbons-Lab/2021_microbiome_course_data), a genome-scale metabolic model of an organism or community that the file does not name: 3 reactions and 3 genes.
The model file names no subsystems; reactions are grouped by the subsystem or pathway that their identifiers have in BiGG, VMH, KEGG or MetaCyc, so a group may be only a fragment of its pathway.

- 3-Hydroxypropanal + H+ + Nicotinamide adenine dinucleotide - reduced <-> 1,3-Propanediol + Nicotinamide adenine dinucleotide in the cytosol. 1,3-propanediol dehydrogenase (EC 1.1.1.202), encoded by k141_60_63.
- 2 H+ [periplasm] + Menaquinone 8 [cytosol] + Succinate [cytosol] -> Fumarate [cytosol] + 2 H+ [cytosol] + Menaquinol 8 [cytosol]. Fumarate reductase / succinate dehydrogenase (irreversible) (periplasmic, membrane potential dissipating), encoded by k141_19_15.
- ATP + Phosphate + Pyruvate -> AMP + H+ + Phosphoenolpyruvate + Diphosphate in the cytosol. Pyruvate,phosphate dikinase. (EC 2.7.9.1), encoded by k141_32_70.

Subsystem: Central Metabolism